One subsystem of 1343064.4 (emmamglass/PATHGENN), a genome-scale metabolic model of Staphylococcus aureus subsp. aureus ST772-MRSA-V: 17 reactions and 22 genes.
The model file names no subsystems; reactions are grouped by the subsystem or pathway that their identifiers have in BiGG, VMH, KEGG or MetaCyc, so a group may be only a fragment of its pathway.
Identifiers like sau:SA1841 are KEGG genes, often of other species, which seem to stand in for this genome's matching genes.

1. 2-Oxosuccinamate amidohydrolase, EC 3.5.1.-, 3.5.1.3
   2-Oxosuccinamate + H2O ⇌ Oxaloacetate + NH3  (cytosol)
   Genes: sau:SA1841

2. 2-oxoglutarate-glutamate aminotransferase, EC 2.6.1.1
   2-Oxoglutarate + L-Aspartate ⇌ L-Glutamate + Oxaloacetate  (cytosol)
   Genes: tphg:FUT81_09625

3. Glutamate-Ammonia Ligase, EC 6.3.1.2
   NH3 + L-Glutamate + ATP → Phosphate + L-Glutamine + ADP + H+  (cytosol)
   Genes: sam:MW1192

4. Glucosamine--Fructose-6-Phosphate Aminotransferase (Isomerizing), EC 2.6.1.16
   D-fructose-6-phosphate + L-Glutamine ⇌ D-Glucosamine phosphate + L-Glutamate  (cytosol)
   Genes: sau:SA1959

5. Gaba Transaminase, EC 2.6.1.19
   2-Oxoglutarate + GABA ⇌ 4-Oxobutanoate + L-Glutamate  (cytosol)
   Genes: sac:SACOL2620

6. GOGAT, EC 1.4.1.13
   NADP + 2 L-Glutamate ⇌ NADPH + 2-Oxoglutarate + L-Glutamine + H+  (cytosol)
   Genes: sau:SA0431 or sux:SAEMRSA15_03970

7. 2-Oxoglutaramate amidohydrolase, EC 3.5.1.-, 3.5.1.111, 3.5.1.3
   2-Oxoglutaramate + H2O ⇌ NH3 + 2-Oxoglutarate  (cytosol)
   Genes: sau:SA1841

8. Glutamate Dehydrogenase 2, EC 1.4.1.3, 1.4.1.4
   H2O + NADP + L-Glutamate ⇌ NADPH + NH3 + 2-Oxoglutarate + H+  (cytosol)
   Genes: sau:SA0431 or sux:SAEMRSA15_03970

9. L-Glutamate:NAD+ oxidoreductase (deaminating), EC 1.4.1.2, 1.4.1.3, 1.4.1.4
   H2O + NAD + L-Glutamate ⇌ NADH + NH3 + 2-Oxoglutarate + H+  (cytosol)
   Genes: sau:SA0819

10. GLUN, EC 3.5.1.2, 3.5.1.38, 6.3.5.4
   H2O + L-Glutamine → NH3 + L-Glutamate  (cytosol)
   Genes: sau:SA1045 or haxi:HAALTHF_04080n or sas:SAS1137

11. (S)-1-Pyrroline-5-Carboxylate:Nadp+ Oxidoreductase, EC 1.5.1.12
   2 H2O + NADP + 1-Pyrroline-5-carboxylate ⇌ NADPH + L-Glutamate + H+  (cytosol)
   Genes: let:O77CONTIG1_03057 or sau:SA2341

12. 1-Pyrroline-5-Carboxylate Dehydrogenase, EC 1.5.1.12
   2 H2O + NAD + 1-Pyrroline-5-carboxylate ⇌ NADH + L-Glutamate + H+  (cytosol)
   Genes: let:O77CONTIG1_03057 or sau:SA2341

13. L-Alanine:NAD+ oxidoreductase (deaminating), EC 1.4.1.1
   H2O + NAD + L-Alanine ⇌ NADH + NH3 + Pyruvate + H+  (cytosol)
   Genes: sau:SA1272 or sah:SaurJH1_1800 or ave:Arcve_0937

14. Alanine--Glyoxylate Aminotransferase, EC 2.6.1.44
   L-Alanine + Glyoxalate ⇌ Pyruvate + Glycine  (cytosol)
   Genes: zdf:AN401_02935

15. ASNN, EC 3.5.1.1, 3.5.1.38
   L-Asparagine + H2O → NH3 + L-Aspartate  (cytosol)
   Genes: sac:SACOL1519 or lec:LGMK_02530

16. ARGSS, EC 6.3.4.5
   ATP + L-Aspartate + Citrulline → PPi + AMP + 2 H+ + L-Argininosuccinate  (cytosol)
   Genes: sau:SA0822

17. 2-(Nomega-L-arginino)succinate arginine-lyase (fumarate-forming), EC 4.3.2.1
   L-Argininosuccinate ⇌ L-Arginine + Fumarate  (cytosol)
   Genes: sau:SA0821 or cbol:CGC65_22565

Subsystem: Alanine, aspartate and glutamate metabolism